Pentose phosphate pathway in Lactobacillus sp. HMSC068B07
Subsystem of Lactobacillus sp. HMSC068B07 (Tjmoutinho/Lactobacillus), a genome-scale metabolic model of Lactobacillus sp. HMSC068B07. It holds 18 reactions and 27 genes.
The model file names no subsystems; reactions are grouped by the subsystem or pathway that their identifiers have in BiGG, VMH, KEGG or MetaCyc, so a group may be only a fragment of its pathway.

reaction | equation | compartment | EC | gene rule | PMID
rxn01108_c: beta-D-Glucose:NAD+ 1-oxoreductase | NAD + beta-D-Glucose <-> NADH + H+ + Gluconolactone | cytosol | 1.1.1.118, 1.1.1.47 | 1715120_._3_._peg_._1418 or 1715120_._3_._peg_._1418 | -
rxn01109_c: beta-D-Glucose:NADP+ 1-oxoreductase | NADP + beta-D-Glucose <-> NADPH + H+ + Gluconolactone | cytosol | 1.1.1.119, 1.1.1.47 | 1715120_._3_._peg_._1418 or 1715120_._3_._peg_._1418 | -
rxn00772_c: ATP:D-ribose 5-phosphotransferase | ATP + D-Ribose <-> ADP + H+ + ribose-5-phosphate | cytosol | 2.7.1.15 | 1715120_._3_._peg_._133 | -
rxn00770_c: ATP:D-ribose-5-phosphate diphosphotransferase | ATP + ribose-5-phosphate <-> AMP + H+ + PRPP | cytosol | 2.7.6.1 | 1715120_._3_._peg_._1878 or 1715120_._3_._peg_._2237 | -
rxn00778_c: D-Ribose 1,5-phosphomutase | Ribose 1-phosphate <-> ribose-5-phosphate | cytosol | 5.4.2.2, 5.4.2.7 | (1715120_._3_._peg_._1154 or 1715120_._3_._peg_._169) or (1715120_._3_._peg_._2853 or 1715120_._3_._peg_._587) | -
rxn01123_c: ATP:2-dehydro-3-deoxy-D-gluconate 6-phosphotransferase | ATP + 2-keto-3-deoxygluconate <-> ADP + H+ + 2-Keto-3-deoxy-6-phosphogluconate | cytosol | 2.7.1.178, 2.7.1.45 | 1715120_._3_._peg_._142 or 1715120_._3_._peg_._2635 | -
rxn03884_c: 2-dehydro-3-deoxy-D-gluconate-6-phosphate D-glyceraldehyde-3-phosphate-lyase | 2-Keto-3-deoxy-6-phosphogluconate <-> Pyruvate + Glyceraldehyde3-phosphate | cytosol | 4.1.2.-, 4.1.2.14 | (1715120_._3_._peg_._1557 or 1715120_._3_._peg_._1565 or 1715120_._3_._peg_._2144 or 1715120_._3_._peg_._564 or 1715120_._3_._peg_._565) and (1715120_._3_._peg_._1565 or 1715120_._3_._peg_._2144 or 1715120_._3_._peg_._565) | -
rxn01333_c: sedoheptulose-7-phosphate:D-glyceraldehyde-3-phosphate glyceronetransferase | Glyceraldehyde3-phosphate + Sedoheptulose7-phosphate <-> D-fructose-6-phosphate + D-Erythrose4-phosphate | cytosol | 2.2.1.2 | 1715120_._3_._peg_._534 | -
rxn00784_c: 2-deoxy-D-ribose-5-phosphate acetaldehyde-lyase (D-glyceraldehyde-3-phosphate-forming) | deoxyribose-5-phosphate <-> Acetaldehyde + Glyceraldehyde3-phosphate | cytosol | 4.1.2.4 | 1715120_._3_._peg_._1604 or 1715120_._3_._peg_._168 | -
rxn08647_c: ATP:(R)-glycerate 2-phosphotransferase | ATP + Glycerate <-> ADP + H+ + 2-Phospho-D-glycerate | cytosol | 2.7.1.-, 2.7.1.165, 2.7.1.31 | 1715120_._3_._peg_._933 | -
rxn01986_c: 2-Deoxy-D-ribose 1-phosphate 1,5-phosphomutase | deoxyribose-1-phosphate <-> deoxyribose-5-phosphate | cytosol | 5.4.2.7 | 1715120_._3_._peg_._1154 or 1715120_._3_._peg_._169 | -
rxn01987_c: Deoxyribokinase | ADP + H+ + deoxyribose-5-phosphate <-> ATP + Thyminose | cytosol | 2.7.1.15 | 1715120_._3_._peg_._133 | -
rxn01275_c: ATP:D-Gluconate 6-phosphotransferase | ATP + GLCN <-> ADP + H+ + 6-Phospho-D-gluconate | cytosol | 2.7.1.12 | 1715120_._3_._peg_._2424 or 1715120_._3_._peg_._2424 | -
rxn01115_c: 6-Phospho-D-gluconate:NADP+ 2-oxidoreductase (decarboxylating) | NADP + 6-Phospho-D-gluconate -> NADPH + CO2 + D-Ribulose5-phosphate | cytosol | 1.1.1.351, 1.1.1.44 | 1715120_._3_._peg_._2099 or 1715120_._3_._peg_._2423 | -
rxn01116_c: D-Ribulose-5-phosphate 3-epimerase | D-Ribulose5-phosphate <-> D-Xylulose5-phosphate | cytosol | 5.1.3.1 | 1715120_._3_._peg_._728 or 1715120_._3_._peg_._1516 | -
rxn01187_c: D-Xylulose 5-phosphate D-glyceraldehyde-3-phosphate-lyase (adding phosphate; acetyl-phosphate-forming) | Phosphate + D-Xylulose5-phosphate -> H2O + Glyceraldehyde3-phosphate + Acetylphosphate | cytosol | 4.1.2.22, 4.1.2.9 | 1715120_._3_._peg_._2350 | -
rxn01975_c: beta-D-Glucose-6-phosphate:NADP+ 1-oxoreductase | NADP + beta-D-Glucose 6-phosphate <-> NADPH + H+ + 6-phospho-D-glucono-1-5-lactone | cytosol | 1.1.1.49 | 1715120_._3_._peg_._2716 | -
rxn01476_c: 6-Phospho-D-glucono-1,5-lactone lactonohydrolase | H2O + 6-phospho-D-glucono-1-5-lactone -> H+ + 6-Phospho-D-gluconate | cytosol | 3.1.1.31 | 1715120_._3_._peg_._2779 | -